One subsystem of AGORA2 Escherichia coli DEC6E, a genome-scale metabolic model of Escherichia coli DEC6E, version 2.01: 11 reactions and 10 genes.

1. 1-Phosphatidyl-1D-Myo-Inositol-3, 4-Bisphosphate 4-Phosphohydrolase, EC 3.1.3.66
   Water + 1-phosphatidyl-1D-myo-inositol 3,4-bisphosphate(5-) -> 1-phosphatidyl-1D-myo-inositol 3-phosphate(3-) + hydrogenphosphate  (cytosol)
   Genes: BB92_RS00820
   Rhea 17196; KEGG R07299

2. Inositol-1, 4, 5-Trisphosphate 3-Kinase
   ATP + 1D-myo-inositol 1,4,5-trisphosphate(6-) -> ADP + proton + 1D-myo-inositol 1,3,4,5-tetrakisphosphate(8-)  (cytosol)
   Genes: WP_000570539.1 or BB92_RS18575
   MetaNetX MNXR101564

3. Inositol-1, 3, 4, 5-Trisphosphate 5-Phosphatase
   Water + 1D-myo-inositol 1,3,4,5-tetrakisphosphate(8-) -> 1D-myo-inositol 1,3,4-trisphosphate(6-) + hydrogenphosphate  (cytosol)
   Genes: WP_000589409.1
   MetaNetX MNXR100889

4. Inositol-1, 4, 5-Trisphosphate 5-Phosphatase
   Water + 1D-myo-inositol 1,4,5-trisphosphate(6-) -> (1R,2R,3R,4R,5R,6S)-2,3,5,6-tetrahydroxy-4-(phosphonatooxy)cyclohexyl phosphate + hydrogenphosphate  (cytosol)
   Genes: WP_000589409.1
   MetaNetX MNXR101565

5. Myo-Inositol 1-Phosphatase, EC 3.1.3.25
   Water + 1D-myo-inositol 1-phosphate(2-) -> myo-inositol + hydrogenphosphate  (cytosol)
   Genes: BB92_RS09740
   Rhea 27673; KEGG R01185; MetaNetX MNXR101570

6. Inositol-3, 4-Bisphosphate 4-Phosphatase, EC 3.1.3.66
   Water + 1D-myo-Inositol 3,4-bisphosphate -> 1D-myo-inositol 3-phosphate(2-) + hydrogenphosphate  (cytosol)
   Genes: BB92_RS00820
   MetaNetX MNXR100776

7. Myo-Inositol 3-Phosphatase, EC 3.1.3.25
   Water + 1D-myo-inositol 3-phosphate(2-) -> myo-inositol + hydrogenphosphate  (cytosol)
   Genes: BB92_RS09740
   Rhea 30742; KEGG R01187; MetaNetX MNXR101574

8. Myo-Inositol 4-Phosphatase, EC 3.1.3.25
   Water + 1D-myo-inositol 4-phosphate(2-) -> myo-inositol + hydrogenphosphate  (cytosol)
   Genes: BB92_RS09740
   Rhea 30738; KEGG R01186; MetaNetX MNXR101579

9. myo-Inositol-hexakisphosphate 6-phosphohydrolase
   Water + myo-inositol hexakisphosphate(12-) <-> myo-inositol 1,3,4,5,6-pentakisphosphate(10-) + hydrogenphosphate  (cytosol)
   Genes: WP_001132955.1 or BB92_RS00465

10. Phosphatidylinositol-3,4,5-trisphosphate 3-phosphohydrolase
   Water + 1-phosphatidyl-1D-myo-inositol 3,4,5-trisphosphate(7-) <-> phosphatidylinositol 4,5-bisphosphate + hydrogenphosphate  (cytosol)
   Genes: WP_000491522.1

11. ATP:1-phosphatidyl-1D-myo-inositol-4-phosphate 5-phosphotransferase
   ATP + 1-phosphatidyl-1D-myo-inositol 4-phosphate(3-) <-> ADP + proton + phosphatidylinositol 4,5-bisphosphate  (cytosol)
   Genes: WP_000193393.1 or WP_000818618.1

Genes: BB92_RS00820, WP_000589409.1, WP_000570539.1, BB92_RS18575, BB92_RS09740, WP_001132955.1, BB92_RS00465, WP_000491522.1, WP_000193393.1, WP_000818618.1

Subsystem: Inositol phosphate metabolism